Tyrosine metabolism in Lactobacillus reuteri lpuph
Subsystem of AGORA2 Lactobacillus reuteri lpuph, a genome-scale metabolic model of Lactobacillus reuteri lpuph, version 2.01. It holds 5 reactions and 16 genes.
Reactions are grouped by the subsystem they have in other AGORA2 strains.

- 3,4-Dihydroxymandelaldehyde + H+ + NADH <-> 3,4-Dihydroxyphenylethyleneglycol + NAD+ in the cytoplasm. 3, 4-Dihydroxyphenylethyleneglycol:NAD+ Oxidoreductase (EC 1.1.1.1), encoded by ECQ_RS0106390 or ECQ_RS0105965 or ECQ_RS0102995 or WP_029507463.1 or WP_019253175.1 or WP_003665087.1 or ECQ_RS0102725.
- Maleylpyruvate <-> 3-Fumarylpyruvate in the cytoplasm. 3-Maleylpyruvate cis-trans-isomerase, encoded by WP_019252921.1.
- ATP + H+ + Protein tyrosine <-> Protein Tyrosine Phosphate + ADP in the cytoplasm. ATP:[protein]-L-tyrosine O-phosphotransferase (receptor-type), encoded by WP_019253050.1 or WP_019254116.1 or WP_003664454.1 or WP_042229474.1.
- H2O + L-tyrosine -> Ammonium + Phenol + Pyruvate in the cytoplasm. L tyrosine phenol lyase deaminating pyruvate forming (EC 4.1.99.19), no gene assigned.
- 2-Oxoglutarate + L-tyrosine <-> 3-(4-hydroxyphenyl)pyruvate + L-glutamate in the cytoplasm. Tyrosine Transaminase (EC 2.6.1.1, 2.6.1.5, 2.6.1.57, 2.6.1.9), encoded by 863368.3.1249_18.peg or 863368.3.346_21.peg or 863368.3.399_18.peg or 863368.3.874_21.peg.

Genes: ECQ_RS0106390, ECQ_RS0105965, ECQ_RS0102995, WP_029507463.1, WP_019253175.1, WP_003665087.1, ECQ_RS0102725, WP_019252921.1, WP_019253050.1, WP_019254116.1, WP_003664454.1, WP_042229474.1, 863368.3.1249_18.peg, 863368.3.346_21.peg, 863368.3.399_18.peg, 863368.3.874_21.peg